# Cardiolipin Biosynthesis CL(a-13:0/18:2(9Z,11Z)/i-24:0/i-15:0) (SMP0043635, PW044539)

Organism: Homo sapiens
Category: Disease

## Summary
Cardiolipin (CL) is an important component of the inner mitochondrial membrane where it constitutes about 20% of the total lipid composition. It is essential for the optimal function of numerous enzymes that are involved in mitochondrial energy metabolism. (Wikipedia) Cardiolipin biosynthesis occurs mainly in the mitochondria, but there also exists an alternative synthesis route for CDP-diacylglycerol that takes place in the endoplasmic reticulum. This second route may supplement this pathway. All membrane-localized enzymes are coloured dark green in the image. First, dihydroxyacetone phosphate (or glycerone phosphate) from glycolysis is used by the cytosolic enzyme glycerol-3-phosphate dehydrogenase [NAD(+)] to synthesize sn-glycerol 3-phosphate. Second, the mitochondrial outer membrane enzyme glycerol-3-phosphate acyltransferase esterifies an acyl-group to the sn-1 position of sn-glycerol 3-phosphate to form 1-acyl-sn-glycerol 3-phosphate (lysophosphatidic acid or LPA). Third, the enzyme 1-acyl-sn-glycerol-3-phosphate acyltransferase converts LPA into phosphatidic acid (PA or 1,2-diacyl-sn-glycerol 3-phosphate) by esterifying an acyl-group to the sn-2 position of the glycerol backbone. PA is then transferred to the inner mitochondrial membrane to continue cardiolipin synthesis. Fourth, magnesium-dependent phosphatidate cytidylyltransferase catalyzes the conversion of PA into CDP-diacylglycerol. Fifth, CDP-diacylglycerol--glycerol-3-phosphate 3-phosphatidyltransferase synthesizes phosphatidylglycerophosphate (PGP). Sixth, phosphatidylglycerophosphatase and protein-tyrosine phosphatase dephosphorylates PGP to form phosphatidylglycerol (PG). Last, cardiolipin synthase catalyzes the synthesis of cardiolipin by transferring a phosphatidyl group from a second CDP-diacylglycerol to PG. It requires a divalent metal cation cofactor. Newly synthesized cardiolipins undergo remodeling, a process carried out by the enzyme tafazzin. A mutated tafazzin gene disrupts this post-synthetic remodeling and causes Barth syndrome (BTHS), an X-linked human disease (PMID: 16973164). BTHS patients seem to lack acyl specificity and consequently, many potential cardiolipin species can exist (PMID: 16226238).

## Steps
1. NADH + Dihydroxyacetone phosphate + Hydrogen Ion => NAD + Glycerol 3-phosphate; enzyme: Glycerol-3-phosphate dehydrogenase [NAD(+)], cytoplasmic (GPD1)
2. Anteisotridecanoyl-CoA + Glycerol 3-phosphate => Coenzyme A + LPA(a-13:0/0:0); enzyme: Glycerol-3-phosphate acyltransferase 1, mitochondrial (GPAM)
3. LPA(a-13:0/0:0) + (9Z,11Z)-Octadecadienoyl-CoA => Coenzyme A + PA(a-13:0/18:2(9Z,11Z)); enzyme: 1-acyl-sn-glycerol-3-phosphate acyltransferase epsilon (AGPAT5)
4. Cytidine triphosphate + PA(a-13:0/18:2(9Z,11Z)) => CDP-DG(a-13:0/18:2(9Z,11Z)) + Pyrophosphate; enzyme: Phosphatidate cytidylyltransferase 2 (CDS2); EC 2.7.7.41
5. CDP-DG(a-13:0/18:2(9Z,11Z)) + Glycerol 3-phosphate => Cytidine monophosphate + PGP(a-13:0/18:2(9Z,11Z)); enzyme: CDP-diacylglycerol--glycerol-3-phosphate 3-phosphatidyltransferase, mitochondrial (PGS1); EC 2.7.8.5
6. Water + PGP(a-13:0/18:2(9Z,11Z)) => PG(a-13:0/18:2(9Z,11Z)) + Phosphate; enzyme: Phosphatidylglycerophosphatase and protein-tyrosine phosphatase 1 (PTPMT1)
7. PG(a-13:0/18:2(9Z,11Z)) + CDP-DG(i-24:0/i-15:0) => Cytidine monophosphate + CL(a-13:0/18:2(9Z,11Z)/i-24:0/i-15:0); enzyme: Cardiolipin synthase (CRLS1)

## Linked pathways
Glycolysis via Dihydroxyacetone phosphate

## Proteins
Phosphatidate cytidylyltransferase 2 (CDS2, O95674); Cardiolipin synthase (CRLS1, Q9UJA2); CDP-diacylglycerol--glycerol-3-phosphate 3-phosphatidyltransferase, mitochondrial (PGS1, Q32NB8); Glycerol-3-phosphate acyltransferase 1, mitochondrial (GPAM, Q9HCL2); Glycerol-3-phosphate dehydrogenase [NAD(+)], cytoplasmic (GPD1, P21695); Phosphatidylglycerophosphatase and protein-tyrosine phosphatase 1 (PTPMT1, Q8WUK0); 1-acyl-sn-glycerol-3-phosphate acyltransferase epsilon (AGPAT5, Q9NUQ2)

## Metabolites
(9Z,11Z)-Octadecadienoyl-CoA; Anteisotridecanoyl-CoA; CDP-DG(a-13:0/18:2(9Z,11Z)); CDP-DG(i-24:0/i-15:0); CL(a-13:0/18:2(9Z,11Z)/i-24:0/i-15:0); Coenzyme A; Cytidine monophosphate; Cytidine triphosphate; Dihydroxyacetone phosphate; Glycerol 3-phosphate; Hydrogen Ion; LPA(a-13:0/0:0); NAD; NADH; PA(a-13:0/18:2(9Z,11Z)); PG(a-13:0/18:2(9Z,11Z)); PGP(a-13:0/18:2(9Z,11Z)); Phosphate; Pyrophosphate; Water

## References
PMID 16678169, PMID 21173190, PMID 22409430, PMID 18238778, PMID 16460752, PMID 24549054, PMID 7772607, PMID 14702039, PMID 17974005